One subsystem of iTH366_modified_tewari (Nexia23/Plasmodium_abs_FBA), a genome-scale metabolic model of an organism or community that the file does not name: 7 reactions and 10 genes.

reaction | equation | compartment | EC | gene rule | PMID
GLYCL mt | Glycine + Nicotinamide-adenine-dinucleotide + 5-6-7-8-Tetrahydrofolate => CO2 + 5-10-Methylenetetrahydrofolate + Nicotinamide-adenine-dinucleotide-reduced + Ammonium | mito | - | (PF13_0345) and ((PF08_0066) or (PFL1550w)) | -
PSP Lp | H2O + O-Phospho-L-serine => Phosphate + L-Serine | cyto | - | PFI0880c | -
Serine-tRNA ligase | ATP + L-Serine => AMP + Diphosphate + L-Seryl-tRNA-Sec | cyto | 6.1.1.11 | (PF07_0073) or (PFL0770w) | -
Serine-tRNA ligase | ATP + L-Serine + tRNA-Ser => AMP + Diphosphate + L-Seryl-tRNA-Ser | cyto | 6.1.1.11 | (PF07_0073) or (PFL0770w) | -
glycine hydroxymethyltransferase | L-Serine + 5-6-7-8-Tetrahydrofolate <=> Glycine + H2O + 5-10-Methylenetetrahydrofolate | cyto | 2.1.2.1 | (PF14_0534) or (PFL1720w) | -
glycine-tRNA ligase | ATP + Glycine + tRNA-Gly => AMP + Glycyl-tRNA-Gly + Diphosphate | cyto | 6.1.1.14 | PF14_0198 | -
5-aminolevulinate synthase | Glycine + H + Succinyl-CoA => 5-Amino-4-oxopentanoate + CO2 + Coenzyme-A | mito | - | PFL2210w | -

Genes: PF13_0345, PF08_0066, PFL1550w, PF14_0198, PF07_0073, PFL0770w, PFI0880c, PFL2210w, PF14_0534, PFL1720w

Subsystem: AminoAcids GlySerMetabolism